Transport, extracellular in an organism or community that the file does not name
Subsystem of NceranaePA08_1199 (maureencarey/paradigm), a genome-scale metabolic model of an organism or community that the file does not name. It holds 58 reactions and 6 genes.
The model file names no subsystems; reactions are grouped by the subsystem or pathway that their identifiers have in BiGG, VMH, KEGG or MetaCyc, so a group may be only a fragment of its pathway.

reaction | equation | compartment | EC | gene rule | PMID
ERGSTt: Ergosterol reversible transport | Ergosterol [extracellular] -> Ergosterol [cytoplasm] | several | - | AAJ76_210008340-t41_1-p1 | -
H2Ot: H2O transport via diffusion | H2O [extracellular] -> H2O [cytoplasm] | several | - | AAJ76_400090413-t41_1-p1 (can also be spontaneous) | -
ZYMSTt: Zymosterol reversible transport | Zymosterol [extracellular] -> Zymosterol [cytoplasm] | several | - | AAJ76_210008340-t41_1-p1 | -
CAATPS | ATP [cytoplasm] + 2 Calcium [cytoplasm] + H2O [cytoplasm] -> ADP [cytoplasm] + 2 Calcium [extracellular] + H+ [extracellular] + Phosphate [cytoplasm] | several | - | AAJ76_3500034361-t41_1-p1 | -
PE1801829Z12Zt: Aminophospholipid translocase (pe1801829Z12Z), extracellular | ATP [cytoplasm] + H2O [cytoplasm] + Phosphatidylethanolamine (18:0/18:2(9Z,12Z)) [cytoplasm] -> ADP [cytoplasm] + H+ [cytoplasm] + Phosphatidylethanolamine (18:0/18:2(9Z,12Z)) [extracellular] + Phosphate [cytoplasm] | several | - | AAJ76_400009335-t41_1-p1 or AAJ76_600067730-t41_1-p1 | -
PE18111Z1829Z12Zt: Aminophospholipid translocase (pe18111Z1829Z12Z), extracellular | ATP [cytoplasm] + H2O [cytoplasm] + Phosphatidylethanolamine (18:1(11Z)/18:2(9Z,12Z)) [cytoplasm] -> ADP [cytoplasm] + H+ [cytoplasm] + Phosphatidylethanolamine (18:1(11Z)/18:2(9Z,12Z)) [extracellular] + Phosphate [cytoplasm] | several | - | AAJ76_400009335-t41_1-p1 or AAJ76_600067730-t41_1-p1 | -
PE18111Z1835Z9Z12Zt: Aminophospholipid translocase (pe18111Z1835Z9Z12Z), extracellular | ATP [cytoplasm] + H2O [cytoplasm] + Phosphatidylethanolamine (18:1(11Z)/18:3(5Z,9Z,12Z)) [cytoplasm] -> ADP [cytoplasm] + H+ [cytoplasm] + Phosphatidylethanolamine (18:1(11Z)/18:3(5Z,9Z,12Z)) [extracellular] + Phosphate [cytoplasm] | several | - | AAJ76_400009335-t41_1-p1 or AAJ76_600067730-t41_1-p1 | -
PE1819Z1819Zt: Aminophospholipid translocase (pe1819Z1819Z), extracellular | ATP [cytoplasm] + H2O [cytoplasm] + Phosphatidylethanolamine (18:1(9Z)/18:1(9Z)) [cytoplasm] -> ADP [cytoplasm] + H+ [cytoplasm] + Phosphatidylethanolamine (18:1(9Z)/18:1(9Z)) [extracellular] + Phosphate [cytoplasm] | several | - | AAJ76_400009335-t41_1-p1 or AAJ76_600067730-t41_1-p1 | -
PE1819Z1845Z9Z12Z15Zt: Aminophospholipid translocase (pe1819Z1845Z9Z12Z15Z), extracellular | ATP [cytoplasm] + H2O [cytoplasm] + Phosphatidylethanolamine (18:1(9Z)/18:4(5Z,9Z,12Z,15Z)) [cytoplasm] -> ADP [cytoplasm] + H+ [cytoplasm] + Phosphatidylethanolamine (18:1(9Z)/18:4(5Z,9Z,12Z,15Z)) [extracellular] + Phosphate [cytoplasm] | several | - | AAJ76_400009335-t41_1-p1 or AAJ76_600067730-t41_1-p1 | -
PGP18111Z160t: Aminophospholipid translocase (pgp18111Z160), extracellular | ATP [cytoplasm] + H2O [cytoplasm] + Phosphatidylglycerophosphate (1-(11Z)-octadecenoyl,2-hexadecanoyl, 18:1(11Z)/16:0) [cytoplasm] -> ADP [cytoplasm] + H+ [cytoplasm] + Phosphatidylglycerophosphate (1-(11Z)-octadecenoyl,2-hexadecanoyl, 18:1(11Z)/16:0) [extracellular] + Phosphate [cytoplasm] | several | - | AAJ76_400009335-t41_1-p1 or AAJ76_600067730-t41_1-p1 | -
FECOSTt: Fecosterol reversible transport | Fecosterol [extracellular] -> Fecosterol [cytoplasm] | several | - | AAJ76_210008340-t41_1-p1 | -
PAIL1819Z160t: Aminophospholipid translocase (pail1819Z160), extracellular | ATP [cytoplasm] + H2O [cytoplasm] + 1-Phosphatidyl-D-myo-inositol (1-(9Z)-octadecenoyl,2-hexadecanoyl, 18:1(9Z)/16:0) [cytoplasm] -> ADP [cytoplasm] + H+ [cytoplasm] + 1-Phosphatidyl-D-myo-inositol (1-(9Z)-octadecenoyl,2-hexadecanoyl, 18:1(9Z)/16:0) [extracellular] + Phosphate [cytoplasm] | several | - | AAJ76_400009335-t41_1-p1 or AAJ76_600067730-t41_1-p1 | -
PE1801819Zt: Aminophospholipid translocase (pe1801819Z), extracellular | ATP [cytoplasm] + H2O [cytoplasm] + Phosphatidylethanolamine (18:0/18:1(9Z)) [cytoplasm] -> ADP [cytoplasm] + H+ [cytoplasm] + Phosphatidylethanolamine (18:0/18:1(9Z)) [extracellular] + Phosphate [cytoplasm] | several | - | AAJ76_400009335-t41_1-p1 or AAJ76_600067730-t41_1-p1 | -
PE1819Z1829Z12Zt: Aminophospholipid translocase (pe1819Z1829Z12Z), extracellular | ATP [cytoplasm] + H2O [cytoplasm] + Phosphatidylethanolamine (18:1(9Z)/18:2(9Z,12Z)) [cytoplasm] -> ADP [cytoplasm] + H+ [cytoplasm] + Phosphatidylethanolamine (18:1(9Z)/18:2(9Z,12Z)) [extracellular] + Phosphate [cytoplasm] | several | - | AAJ76_400009335-t41_1-p1 or AAJ76_600067730-t41_1-p1 | -
PG18111Z160t: Aminophospholipid translocase (pg18111Z160), extracellular | ATP [cytoplasm] + H2O [cytoplasm] + Phosphatidylglycerol (1-(11Z)-octadecenoyl,2-hexadecanoyl, 18:1(11Z)/16:0) [cytoplasm] -> ADP [cytoplasm] + H+ [cytoplasm] + Phosphatidylglycerol (1-(11Z)-octadecenoyl,2-hexadecanoyl, 18:1(11Z)/16:0) [extracellular] + Phosphate [cytoplasm] | several | - | AAJ76_400009335-t41_1-p1 or AAJ76_600067730-t41_1-p1 | -
PG1819Z160t: Aminophospholipid translocase (pg1819Z160), extracellular | ATP [cytoplasm] + H2O [cytoplasm] + Phosphatidylglycerol (1-(9Z)-octadecenoyl,2-hexadecanoyl, 18:1(9Z)/16:0) [cytoplasm] -> ADP [cytoplasm] + H+ [cytoplasm] + Phosphatidylglycerol (1-(9Z)-octadecenoyl,2-hexadecanoyl, 18:1(9Z)/16:0) [extracellular] + Phosphate [cytoplasm] | several | - | AAJ76_400009335-t41_1-p1 or AAJ76_600067730-t41_1-p1 | -
PGP1819Z160t: Aminophospholipid translocase (pgp1819Z160), extracellular | ATP [cytoplasm] + H2O [cytoplasm] + Phosphatidylglycerophosphate (1-(9Z)-octadecenoyl,2-hexadecanoyl, 18:1(9Z)/16:0) [cytoplasm] -> ADP [cytoplasm] + H+ [cytoplasm] + Phosphatidylglycerophosphate (1-(9Z)-octadecenoyl,2-hexadecanoyl, 18:1(9Z)/16:0) [extracellular] + Phosphate [cytoplasm] | several | - | AAJ76_400009335-t41_1-p1 or AAJ76_600067730-t41_1-p1 | -
EPISTt: Episterol reversible transport | Episterol [extracellular] -> Episterol [cytoplasm] | several | - | AAJ76_210008340-t41_1-p1 | -
NAt3_1: Sodium proton antiporter  HNA is 11 | H+ [extracellular] + Sodium [cytoplasm] -> H+ [cytoplasm] + Sodium [extracellular] | several | - | AAJ76_3700015785-t41_1-p1 | -
PE1801835Z9Z12Zt: Aminophospholipid translocase (pe1801835Z9Z12Z), extracellular | ATP [cytoplasm] + H2O [cytoplasm] + Phosphatidylethanolamine (18:0/18:3(5Z,9Z,12Z)) [cytoplasm] -> ADP [cytoplasm] + H+ [cytoplasm] + Phosphatidylethanolamine (18:0/18:3(5Z,9Z,12Z)) [extracellular] + Phosphate [cytoplasm] | several | - | AAJ76_400009335-t41_1-p1 or AAJ76_600067730-t41_1-p1 | -
PE1801845Z9Z12Z15Zt: Aminophospholipid translocase (pe1801845Z9Z12Z15Z), extracellular | ATP [cytoplasm] + H2O [cytoplasm] + Phosphatidylethanolamine (18:0/18:4(5Z,9Z,12Z,15Z)) [cytoplasm] -> ADP [cytoplasm] + H+ [cytoplasm] + Phosphatidylethanolamine (18:0/18:4(5Z,9Z,12Z,15Z)) [extracellular] + Phosphate [cytoplasm] | several | - | AAJ76_400009335-t41_1-p1 or AAJ76_600067730-t41_1-p1 | -
PE18111Z1819Zt: Aminophospholipid translocase (pe18111Z1819Z), extracellular | ATP [cytoplasm] + H2O [cytoplasm] + Phosphatidylethanolamine (18:1(11Z)/18:1(9Z)) [cytoplasm] -> ADP [cytoplasm] + H+ [cytoplasm] + Phosphatidylethanolamine (18:1(11Z)/18:1(9Z)) [extracellular] + Phosphate [cytoplasm] | several | - | AAJ76_400009335-t41_1-p1 or AAJ76_600067730-t41_1-p1 | -
PE18111Z1845Z9Z12Z15Zt: Aminophospholipid translocase (pe18111Z1845Z9Z12Z15Z), extracellular | ATP [cytoplasm] + H2O [cytoplasm] + Phosphatidylethanolamine (18:1(11Z)/18:4(5Z,9Z,12Z,15Z)) [cytoplasm] -> ADP [cytoplasm] + H+ [cytoplasm] + Phosphatidylethanolamine (18:1(11Z)/18:4(5Z,9Z,12Z,15Z)) [extracellular] + Phosphate [cytoplasm] | several | - | AAJ76_400009335-t41_1-p1 or AAJ76_600067730-t41_1-p1 | -
PE1829Z12Z1835Z9Z12Zt: Aminophospholipid translocase (pe1829Z12Z1835Z9Z12Z), extracellular | ATP [cytoplasm] + H2O [cytoplasm] + Phosphatidylethanolamine (18:2(9Z,12Z)/18:3(5Z,9Z,12Z)) [cytoplasm] -> ADP [cytoplasm] + H+ [cytoplasm] + Phosphatidylethanolamine (18:2(9Z,12Z)/18:3(5Z,9Z,12Z)) [extracellular] + Phosphate [cytoplasm] | several | - | AAJ76_400009335-t41_1-p1 or AAJ76_600067730-t41_1-p1 | -
ATPS: ATPase  cytosolic | ATP [cytoplasm] + H2O [cytoplasm] -> ADP [cytoplasm] + H+ [extracellular] + Phosphate [cytoplasm] | several | 3.6.3.3, 3.6.3.38, 3.6.3.28, 3.6.3.21, 3.6.3.32, 3.6.3.34, 3.6.3.31, 3.6.3.20, 3.6.3.47, 3.6.3.41, 3.6.4.3, 3.6.4.7, 3.6.3.51, 3.6.4.1, 3.6.4.11, 3.6.3.6, 3.6.3.26, 3.6.3.7, 3.6.3.4, 3.6.3.49, 3.6.4.6, 3.6.4.9, 3.6.3.11, 3.6.1.3, 3.6.3.22, 3.6.3.5, 3.6.3.29, 3.6.3.18, 3.6.3.42, 3.6.3.17, 3.6.3.44, 3.6.3.19, 3.6.3.2, 3.6.3.25, 3.6.3.14, 3.6.4.8, 3.6.3.43, 3.6.3.30, 3.6.3.23, 3.6.3.8, 3.6.3.37, 3.6.3.15, 3.6.3.48, 3.6.3.36, 3.6.3.12, 3.6.4.4, 3.6.3.27, 3.6.3.24, 3.6.3.52, 3.6.3.1, 3.6.4.5, 3.6.3.54, 3.6.3.39, 3.6.1.8, 3.6.4.13, 3.6.3.10, 3.6.3.16, 3.6.1.15, 3.6.1.5, 3.6.4.2, 3.6.3.33, 3.6.3.50, 3.6.3.35, 3.6.4.12, 3.6.3.9, 3.6.3.40, 3.6.4.10, 3.6.3.53, 3.6.3.46 | AAJ76_3500034361-t41_1-p1 | -
LANOSTt: Lanosterol reversible transport | Lanosterol [extracellular] -> Lanosterol [cytoplasm] | several | - | AAJ76_210008340-t41_1-p1 | -
PAIL18111Z160t: Aminophospholipid translocase (pail18111Z160), extracellular | ATP [cytoplasm] + H2O [cytoplasm] + 1-Phosphatidyl-D-myo-inositol (1-(11Z)-octadecenoyl,2-hexadecanoyl, 18:1(11Z)/16:0) [cytoplasm] -> ADP [cytoplasm] + H+ [cytoplasm] + 1-Phosphatidyl-D-myo-inositol (1-(11Z)-octadecenoyl,2-hexadecanoyl, 18:1(11Z)/16:0) [extracellular] + Phosphate [cytoplasm] | several | - | AAJ76_400009335-t41_1-p1 or AAJ76_600067730-t41_1-p1 | -
PE1819Z1835Z9Z12Zt: Aminophospholipid translocase (pe1819Z1835Z9Z12Z), extracellular | ATP [cytoplasm] + H2O [cytoplasm] + Phosphatidylethanolamine (18:1(9Z)/18:3(5Z,9Z,12Z)) [cytoplasm] -> ADP [cytoplasm] + H+ [cytoplasm] + Phosphatidylethanolamine (18:1(9Z)/18:3(5Z,9Z,12Z)) [extracellular] + Phosphate [cytoplasm] | several | - | AAJ76_400009335-t41_1-p1 or AAJ76_600067730-t41_1-p1 | -
PALFATPtc: Uptake of Hexadecanoate by the enterocytes | ATP [cytoplasm] + Coenzyme A [cytoplasm] + Hexadecanoate (n-C16:0) [extracellular] -> AMP [cytoplasm] + Palmitoyl-CoA (n-C16:0CoA) [cytoplasm] + Diphosphate [cytoplasm] | several | 6.2.1.3 | - | -
HKt: H+/K+ gastric/non-gastric P-ATPase and ABC ATPase | ATP [cytoplasm] + H2O [cytoplasm] + Potassium [extracellular] -> ADP [cytoplasm] + H+ [extracellular] + Potassium [cytoplasm] + Phosphate [cytoplasm] | several | 3.6.3.12, 3.6.3.10 | - | -
r1530: ATP-binding Cassette (ABC) TCDB:3.A.1.208.15 | ATP [cytoplasm] + Reduced glutathione [cytoplasm] + H2O [cytoplasm] -> ADP [cytoplasm] + Reduced glutathione [extracellular] + H+ [cytoplasm] + Phosphate [cytoplasm] | several | - | - | -
TTDCAFATPc: Uptake of uptake of Hexadecanoate by the enterocytes by the enterocytes | ATP [cytoplasm] + Coenzyme A [cytoplasm] + Tetradecanoate (n-C14:0) [extracellular] -> AMP [cytoplasm] + Diphosphate [cytoplasm] + Tetradecanoyl-CoA (n-C14:0CoA) [cytoplasm] | several | - | - | -
CAATPS_1: Ca ATPase | ATP [cytoplasm] + Calcium [cytoplasm] + H2O [cytoplasm] -> ADP [cytoplasm] + Calcium [extracellular] + H+ [extracellular] + Phosphate [cytoplasm] | several | - | - | -
MALTPTabc: Maltopentaose transport via ABC system | ATP [cytoplasm] + H2O [cytoplasm] + Maltopentaose [extracellular] -> ADP [cytoplasm] + H+ [cytoplasm] + Maltopentaose [cytoplasm] + Phosphate [cytoplasm] | several | - | - | -
PHEMEABCte: Heme Transport by ABCg2 | ATP [cytoplasm] + H2O [cytoplasm] + Protoheme C34H30FeN4O4 [cytoplasm] -> ADP [cytoplasm] + H+ [cytoplasm] + Protoheme C34H30FeN4O4 [extracellular] + Phosphate [cytoplasm] | several | - | - | -
r2073_1: Zinc (Zn2+)-Iron (Fe2+) Permease (Zip), Tcdb:2.A.55.2.3 | H+ [extracellular] + Zinc [extracellular] -> H+ [cytoplasm] + Zinc [cytoplasm] | several | - | - | -
MALTTTRabc: Maltotetraose transport via ABC system | ATP [cytoplasm] + H2O [cytoplasm] + Maltotetraose [extracellular] -> ADP [cytoplasm] + H+ [cytoplasm] + Maltotetraose [cytoplasm] + Phosphate [cytoplasm] | several | 3.6.3 | - | -
FE2GTPabc: Ferrous iron uptake (GTP-dependent), plasma membrane | Fe2+ [extracellular] + GTP [cytoplasm] + H2O [cytoplasm] -> Fe2+ [cytoplasm] + GDP [cytoplasm] + H+ [cytoplasm] + Phosphate [cytoplasm] | several | - | - | -
GLCt1: Glucose transport  uniport | D-Glucose [extracellular] <-> D-Glucose [cytoplasm] | several | - | - | -
ASPVALASNt: Transport of AspValAsn, Extracellular | Aspartyl-Valyl-Asparagine [extracellular] + H+ [extracellular] -> Aspartyl-Valyl-Asparagine [cytoplasm] + H+ [cytoplasm] | several | - | - | -
LEUASNASPt: Transport of LeuAsnAsp, Extracellular | H+ [extracellular] + Leucyl-Asparaginyl-Aspartate [extracellular] -> H+ [cytoplasm] + Leucyl-Asparaginyl-Aspartate [cytoplasm] | several | - | - | -
METMETILEt: Transport of MetMetIle, Extracellular | H+ [extracellular] + Methionyl-Methionyl-Isoleucine [extracellular] -> H+ [cytoplasm] + Methionyl-Methionyl-Isoleucine [cytoplasm] | several | - | - | -
VALLEUPHEt: Transport of ValLeuPhe, Extracellular | H+ [extracellular] + Valyl-Leucyl-Phenylalanine [extracellular] -> H+ [cytoplasm] + Valyl-Leucyl-Phenylalanine [cytoplasm] | several | - | - | -
LYSTYRILEt: Transport of LystyrIle, Extracellular | H+ [extracellular] + Lysyl-Tyrosyl-Isoleucine [extracellular] -> H+ [cytoplasm] + Lysyl-Tyrosyl-Isoleucine [cytoplasm] | several | - | - | -
TRPTHRILEt: Transport of TrpThrIle, Extracellular | H+ [extracellular] + Tryptophanyl-Threonyl-Isoleucine [extracellular] -> H+ [cytoplasm] + Tryptophanyl-Threonyl-Isoleucine [cytoplasm] | several | - | - | -
THRASNTYRt: Transport of ThrAsntyr, Extracellular | H+ [extracellular] + Threonyl-Asparaginyl-Tyrosine [extracellular] -> H+ [cytoplasm] + Threonyl-Asparaginyl-Tyrosine [cytoplasm] | several | - | - | -
THRTHRARGt: Transport of ThrThrArg, Extracellular | H+ [extracellular] + Threonyl-Threonyl-Arginine [extracellular] -> H+ [cytoplasm] + Threonyl-Threonyl-Arginine [cytoplasm] | several | - | - | -
H2O2t: Hydrogen peroxide transport via diffusion | Hydrogen peroxide [extracellular] <-> Hydrogen peroxide [cytoplasm] | several | - | - | -
ILEARGILEt: Transport of IleArgIle, Extracellular | H+ [extracellular] + Isoleucyl-Arginyl-Isoleucine [extracellular] -> H+ [cytoplasm] + Isoleucyl-Arginyl-Isoleucine [cytoplasm] | several | - | - | -
ILEASNHISt: Transport of IleAsnHis, Extracellular | H+ [extracellular] + Isoleucyl-Asparaginyl-Histidine [extracellular] -> H+ [cytoplasm] + Isoleucyl-Asparaginyl-Histidine [cytoplasm] | several | - | - | -
ILEPROLYSt: Transport of IleProLys, Extracellular | H+ [extracellular] + Isolecyl-Prolyl-Lysine [extracellular] -> H+ [cytoplasm] + Isolecyl-Prolyl-Lysine [cytoplasm] | several | - | - | -
SO4t_e: Sulfate transport, extracellular | 2 H+ [cytoplasm] + Sulfate [cytoplasm] -> 2 H+ [extracellular] + Sulfate [extracellular] | several | - | - | -
LYSLYSLYSt: Transport of LysLysLys, Extracellular | H+ [extracellular] + Lysyl-Lysyl-Lysine [extracellular] -> H+ [cytoplasm] + Lysyl-Lysyl-Lysine [cytoplasm] | several | - | - | -
PIt2r: Phosphate reversible transport via symport | H+ [extracellular] + Phosphate [extracellular] -> H+ [cytoplasm] + Phosphate [cytoplasm] | several | - | - | -
GTHOXti: Oxidized glutathione irreversible uniport | Oxidized glutathione [extracellular] -> Oxidized glutathione [cytoplasm] | several | - | - | -
IMPtr: Transport of IMP | IMP [extracellular] -> IMP [cytoplasm] | several | - | - | -
CYSt2r: L cysteine reversible transport via proton symport | L-Cysteine [extracellular] + H+ [extracellular] <-> L-Cysteine [cytoplasm] + H+ [cytoplasm] | several | - | - | -
r2016: Amino Acid-Polyamine-Organocation (APC) TCDB:2.A.3.8.15 | L-Arginine [extracellular] + L-Cysteine [cytoplasm] -> L-Arginine [cytoplasm] + L-Cysteine [extracellular] | several | - | - | -